One subsystem of EMBL GEMs Wolbachia endosymbiont of Drosophila melanogaster wMel, a genome-scale metabolic model of Wolbachia endosymbiont of Drosophila melanogaster wMel: 3 reactions and 1 gene.
The model file names no subsystems; reactions are grouped by the subsystem or pathway that their identifiers have in BiGG, VMH, KEGG or MetaCyc, so a group may be only a fragment of its pathway.

- L-Asparagine + H2O => L-Aspartate + Ammonium in the cytosol. L-asparaginase (EC 3.5.1.38), no gene assigned.
- 2-Oxoglutarate + L-Aspartate <=> L-Glutamate + Oxaloacetate in the cytosol. Aspartate transaminase (EC 2.6.1.1), encoded by WP_010962992.1.
- L-Asparagine + H2O => L-Aspartate + Ammonium in the periplasm. L-asparaginase (EC 3.5.1.38), no gene assigned.

Subsystem: Alanine and Aspartate Metabolism